One subsystem of Path2Models BMID000000142701, a genome-scale metabolic model of Listeria monocytogenes SLCC2376: 7 reactions and 8 genes.
The model assigns no subsystems; reactions are grouped by the KEGG pathway of their KEGG reaction, so a group may be only a fragment of its pathway. Arrows are two-way because the pipeline did not curate directions.

1. Hydrogen selenide:NADP+ oxidoreductase, EC 1.8.1.2, 1.8.1.9
   2 H(+) + 3 H2O + 3 NADP(+) + hydrogen selenide ⇌ 5 H(+) + selenous acid + 3 NADPH  (intracellular)
   Genes: LMOSLCC2376_1923 or LMOSLCC2376_2288 or LMOSLCC2376_2371
   KEGG R03596

2. Selenomethionine:tRNAMet ligase (AMP-forming), EC 6.1.1.10
   diphosphate(3-) + AMP + Sem-tRNA(Met) ⇌ L-selenomethionine + ATP + tRNA(Met)  (intracellular)
   Genes: LMOSLCC2376_0148
   KEGG R04773

3. 5-methyltetrahydropteroyltri-L-glutamate:L-selenohomocysteine Se-methyltransferase, EC 2.1.1.13, 2.1.1.14
   5 H(+) + L-selenomethionine + tetrahydropteroyltri-L-glutamate(4-) ⇌ 5 H(+) + selenohomocysteine + 5-methyltetrahydropteroyltri-L-glutamate(4-)  (intracellular)
   Genes: LMOSLCC2376_1640
   KEGG R09365

4. Selenocystathionine L-homocysteine-lyase (deaminating), EC 4.4.1.8
   2 H(+) + NH4(+) + pyruvate + selenohomocysteine ⇌ 2 H(+) + L-selenocystathionine + H2O  (intracellular)
   Genes: LMOSLCC2376_1638 or LMOSLCC2376_2268
   KEGG R04941

5. L-selenocysteine selenide-lyase (L-alanine-forming), EC 4.4.1.16
   H(+) + L-alanine zwitterion + an oxidized electron acceptor + hydrogen selenide ⇌ AH2 + L-selenocysteine zwitterion  (intracellular)
   Genes: LMOSLCC2376_2305
   KEGG R03599

6. Se-methyl-L-selenocysteine methaneselenol-lyase (deaminating; pyruvate-forming), EC 4.4.1.16
   H2O + Se-methyl-L-selenocysteine zwitterion ⇌ NH4(+) + pyruvate + methylselenol  (intracellular)
   Genes: LMOSLCC2376_2305
   KEGG R09366

7. methaneselenol:NADP+ oxidoreductase, EC 1.8.1.9
   2 H2O + 2 NADP(+) + methylselenol ⇌ 2 H(+) + Methylselenic acid + 2 NADPH  (intracellular)
   Genes: LMOSLCC2376_1923 or LMOSLCC2376_2288 or LMOSLCC2376_2371
   KEGG R09372

Subsystem: Selenocompound metabolism